Lysine metabolism in an organism or community that the file does not name
Subsystem of Tepidimicrobiaceae_MAG_04_testmultiplegenomes (TheMEMOLab/SalmonMicrobialGenomeAtlas_SMGA), a genome-scale metabolic model of an organism or community that the file does not name. It holds 7 reactions and 7 genes.

reaction | equation | compartment | EC | gene rule | PMID
N-acetyl-L,L-diaminopimelate deacetylase | H2O + N6-Acetyl-LL-2,6-diaminoheptanedioate <=> LL-2,6-Diaminoheptanedioate + Acetate | cytosol | 3.5.1.47 | Tepidimicrobiaceae_MAG_04__testmultiplegenomes.RAST.CDS.1599 | -
diaminopimelate epimerase | LL-2,6-Diaminoheptanedioate <=> meso-2,6-Diaminoheptanedioate | cytosol | 5.1.1.7 | Tepidimicrobiaceae_MAG_04__testmultiplegenomes.RAST.CDS.729 | -
diaminopimelate decarboxylase | meso-2,6-Diaminoheptanedioate + H+ => CO2 + L-lysine | cytosol | 4.1.1.20 | Tepidimicrobiaceae_MAG_04__testmultiplegenomes.RAST.CDS.1597 | -
lysine decarboxylase | H+ + L-lysine => 1,5-Diaminopentane + CO2 | cytosol | 4.1.1.18 | Tepidimicrobiaceae_MAG_04__testmultiplegenomes.RAST.CDS.69 or Tepidimicrobiaceae_MAG_04__testmultiplegenomes.RAST.CDS.5 | -
dihydrodipicolinate synthase | L-Aspartate 4-semialdehyde + Pyruvate => 2,3-Dihydrodipicolinate + 2 H2O + H+ | cytosol | - | Tepidimicrobiaceae_MAG_04__testmultiplegenomes.RAST.CDS.459 | -
L-2-Amino-6-oxopimelate conversion to 2,3,4,5-Tetrahydrodipicolinate (spontaneous) | L-2-Amino-6-oxopimelate => H2O + H+ + 2,3,4,5-Tetrahydrodipicolinate | cytosol | - | - | -
succinyl-diaminopimelate desuccinylase | H2O + N-Succinyl-LL-2,6-diaminoheptanedioate => LL-2,6-Diaminoheptanedioate + Succinate | cytosol | 3.5.1.18 | Tepidimicrobiaceae_MAG_04__testmultiplegenomes.RAST.CDS.1698 | -

Genes: Tepidimicrobiaceae_MAG_04__testmultiplegenomes.RAST.CDS.1599, Tepidimicrobiaceae_MAG_04__testmultiplegenomes.RAST.CDS.1597, Tepidimicrobiaceae_MAG_04__testmultiplegenomes.RAST.CDS.729, Tepidimicrobiaceae_MAG_04__testmultiplegenomes.RAST.CDS.459, Tepidimicrobiaceae_MAG_04__testmultiplegenomes.RAST.CDS.69, Tepidimicrobiaceae_MAG_04__testmultiplegenomes.RAST.CDS.5, Tepidimicrobiaceae_MAG_04__testmultiplegenomes.RAST.CDS.1698